Cardiolipin Biosynthesis CL(22:5(7Z,10Z,13Z,16Z,19Z)/22:5(4Z,7Z,10Z,13Z,16Z)/14:0/14:0) (SMP0254245)

Organism: Homo sapiens
Category: Metabolite Pathway / Metabolic

Summary:
Cardiolipin (CL) is an important component of the inner mitochondrial membrane where it constitutes about 20% of the total lipid composition. It is essential for the optimal function of numerous enzymes that are involved in mitochondrial energy metabolism (Wikipedia). Cardiolipin biosynthesis occurs mainly in the mitochondria, but there also exists an alternative synthesis route for CDP-diacylglycerol that takes place in the endoplasmic reticulum. This second route may supplement this pathway. All membrane-localized enzymes are coloured dark green in the image. First, dihydroxyacetone phosphate (or glycerone phosphate) from glycolysis is used by the cytosolic enzyme glycerol-3-phosphate dehydrogenase [NAD(+)] to synthesize sn-glycerol 3-phosphate. Second, the mitochondrial outer membrane enzyme glycerol-3-phosphate acyltransferase esterifies an acyl-group to the sn-1 position of sn-glycerol 3-phosphate to form 1-acyl-sn-glycerol 3-phosphate (lysophosphatidic acid or LPA). Third, the enzyme 1-acyl-sn-glycerol-3-phosphate acyltransferase converts LPA into phosphatidic acid (PA or 1,2-diacyl-sn-glycerol 3-phosphate) by esterifying an acyl-group to the sn-2 position of the glycerol backbone. PA is then transferred to the inner mitochondrial membrane to continue cardiolipin synthesis. Fourth, magnesium-dependent phosphatidate cytidylyltransferase catalyzes the conversion of PA into CDP-diacylglycerol. Fifth, CDP-diacylglycerol--glycerol-3-phosphate 3-phosphatidyltransferase synthesizes phosphatidylglycerophosphate (PGP). Sixth, phosphatidylglycerophosphatase and protein-tyrosine phosphatase dephosphorylates PGP to form phosphatidylglycerol (PG). Last, cardiolipin synthase catalyzes the synthesis of cardiolipin by transferring a phosphatidyl group from a second CDP-diacylglycerol to PG. It requires a divalent metal cation cofactor.

References:
PMID 16678169, PMID 21173190, PMID 22409430, PMID 18238778, PMID 16460752, PMID 24549054, PMID 7772607, PMID 14702039, PMID 17974005